One subsystem of SRR9222461.asm1 (Gibbons-Lab/2021_microbiome_course_data), a genome-scale metabolic model of an organism or community that the file does not name: 6 reactions and 3 genes.
The model file names no subsystems; reactions are grouped by the subsystem or pathway that their identifiers have in BiGG, VMH, KEGG or MetaCyc, so a group may be only a fragment of its pathway.

1. MECDPDH4E
   2-C-methyl-D-erythritol 2,4-cyclodiphosphate + Reduced ferredoxin + H+ <=> Oxidized ferredoxin + 1-hydroxy-2-methyl-2-(E)-butenyl 4-diphosphate + H2O  (cytosol)
   Genes: k141_22_32

2. 1-hydroxy-2-methyl-2-(E)-butenyl 4-diphosphate reductase (dmpp), EC 1.17.1.2
   1-hydroxy-2-methyl-2-(E)-butenyl 4-diphosphate + H+ + NADPH => Dimethylallyl diphosphate + H2O + NADP+  (cytosol)
   Genes: k141_49_17

3. 1-hydroxy-2-methyl-2-(E)-butenyl 4-diphosphate reductase (ipdp), EC 1.17.1.2
   1-hydroxy-2-methyl-2-(E)-butenyl 4-diphosphate + H+ + NADPH => H2O + Isopentenyl diphosphate + NADP+  (cytosol)
   Genes: k141_49_17

4. Geranylgeranyltranstransferase, EC 2.5.1.81
   Geranylgeranyl diphosphate + Isopentenyl diphosphate => All trans Pentaprenyl diphosphate + Diphosphate  (cytosol)
   Genes: k141_121_126

5. Trans pentaprenyltranstransferase, EC 2.5.1.-
   Isopentenyl diphosphate + All trans Pentaprenyl diphosphate => All trans Hexaprenyl diphosphate + Diphosphate  (cytosol)
   Genes: k141_121_126

6. 2C-methyl-D-erythritol 2,4 cyclodiphosphate dehydratase
   2-C-methyl-D-erythritol 2,4-cyclodiphosphate + NADPH => 1-hydroxy-2-methyl-2-(E)-butenyl 4-diphosphate + H2O + NADP+  (cytosol)
   Genes: k141_22_32

Subsystem: Terpenoid backbone biosynthesis